C_symbiosum (DriesClose/Validation-PaRMMoSaHN): dTDP-N-acetylviosamine biosynthesis
Organism: an organism or community that the file does not name
5 reactions and 5 genes.

reaction | equation | compartment | EC | gene rule | PMID
dTTP:alpha-D-glucose-1-phosphate thymidylyltransferase | Glucose-1-phosphate + TTP ⇌ PPi + dTDPglucose | cytosol | 2.7.7.24 | NOEMGP_04110 or NOEMGP_10780 | -
dTDPglucose 4,6-hydro-lyase | dTDPglucose → H2O + dTDP-4-oxo-6-deoxy-D-glucose | cytosol | 4.2.1.46 | NOEMGP_04105 or NOEMGP_10775 | -
dTDP-4-acetamido-4,6-dideoxy-D-glucose:2-oxoglutarate aminotransferase | H+ + 2-Oxoglutarate + CoA + dTDP-4-acetamido-4,6-dideoxy-D-glucose ⇌ L-Glutamate + Acetyl-CoA + dTDP-4-oxo-6-deoxy-D-glucose | cytosol | 2.6.1.33 | NOEMGP_04100 | -
dTDP-4-amino-4,6-dideoxy-D-glucose:2-oxoglutarate aminotransferase | 2-Oxoglutarate + dTDP-4-amino-4,6-dideoxy-D-glucose ⇌ L-Glutamate + dTDP-4-oxo-6-deoxy-D-glucose | cytosol | 2.6.1.33 | NOEMGP_04100 | -
dTDP-4-amino-4,6-dideoxy-D-galactose:2-oxoglutarate aminotransferase | 2-Oxoglutarate + dTDP-4-amino-4,6-dideoxy-D-galactose ⇌ L-Glutamate + dTDP-4-oxo-6-deoxy-D-glucose | cytosol | 2.6.1.33 | NOEMGP_04100 | -

Genes: NOEMGP_04110, NOEMGP_10780, NOEMGP_04105, NOEMGP_10775, NOEMGP_04100